# Lipopolysaccharide biosynthesis - Rhodovulum sp. MB263
KEGG pathway rhm00540
Organism: Rhodovulum sp. MB263 (Prokaryotes > Bacteria > Alphaproteobacteria > Rhodovulum)
Derived from the reference map by orthology, which does not show that the pathway is active here.
Class: Metabolism > Glycan biosynthesis and metabolism

[KDO2-lipid A biosynthesis, Raetz pathway, LpxL-LpxM type (module M00060, partly present)]
1) UDP-N-acetyl-alpha-D-glucosamine => UDP-3-O-(3-hydroxytetradecanoyl)-N-acetylglucosamine. (3R)-3-Hydroxytetradecanoyl-[acyl-carrier protein] + UDP-N-acetyl-alpha-D-glucosamine <=> Acyl-carrier protein + UDP-3-O-(3-hydroxytetradecanoyl)-N-acetylglucosamine (R04567, EC 2.3.1.129). Catalysed by UDP-N-acetylglucosamine acyltransferase: B5V46_09585.
2) UDP-3-O-(3-hydroxytetradecanoyl)-N-acetylglucosamine => UDP-3-O-(3-hydroxytetradecanoyl)-D-glucosamine. UDP-3-O-(3-hydroxytetradecanoyl)-N-acetylglucosamine + H2O <=> UDP-3-O-(3-hydroxytetradecanoyl)-D-glucosamine + Acetate (R04587, EC 3.5.1.108). Catalysed by UDP-3-O-[3-hydroxymyristoyl] N-acetylglucosamine deacetylase: B5V46_05675.
3) UDP-3-O-(3-hydroxytetradecanoyl)-D-glucosamine => UDP-2,3-bis(3-hydroxytetradecanoyl)glucosamine. UDP-3-O-(3-hydroxytetradecanoyl)-D-glucosamine + (3R)-3-Hydroxytetradecanoyl-[acyl-carrier protein] <=> UDP-2,3-bis(3-hydroxytetradecanoyl)glucosamine + Acyl-carrier protein (R04550, EC 2.3.1.191). Catalysed by UDP-3-O-[3-hydroxymyristoyl] glucosamine N-acyltransferase: B5V46_09130.
4) UDP-2,3-bis(3-hydroxytetradecanoyl)glucosamine => Lipid X. UDP-2,3-bis(3-hydroxytetradecanoyl)glucosamine + H2O <=> UMP + Lipid X (R04549, EC 3.6.1.54). Catalysed by UDP-2,3-diacylglucosamine hydrolase: B5V46_09580.
5) UDP-2,3-bis(3-hydroxytetradecanoyl)glucosamine + Lipid X => Lipid A disaccharide. UDP-2,3-bis(3-hydroxytetradecanoyl)glucosamine + Lipid X <=> UDP + Lipid A disaccharide (R04606, EC 2.4.1.182). Catalysed by lipid-A-disaccharide synthase: B5V46_09575.
6) Lipid A disaccharide => 2,3,2'3'-Tetrakis(3-hydroxytetradecanoyl)-D-glucosaminyl-1,6-beta-D-glucosamine 1,4'-bisphosphate. ATP + Lipid A disaccharide <=> ADP + 2,3,2'3'-Tetrakis(3-hydroxytetradecanoyl)-D-glucosaminyl-1,6-beta-D-glucosamine 1,4'-bisphosphate (R04657, EC 2.7.1.130). Catalysed by tetraacyldisaccharide 4'-kinase: B5V46_01885.
7) 2,3,2'3'-Tetrakis(3-hydroxytetradecanoyl)-D-glucosaminyl-1,6-beta-D-glucosamine 1,4'-bisphosphate => 3-Deoxy-D-manno-octulosonyl-lipid IV(A). 2,3,2'3'-Tetrakis(3-hydroxytetradecanoyl)-D-glucosaminyl-1,6-beta-D-glucosamine 1,4'-bisphosphate + CMP-3-deoxy-D-manno-octulosonate <=> 3-Deoxy-D-manno-octulosonyl-lipid IV(A) + CMP (R04658, EC 2.4.99.12). Catalysed by 3-deoxy-D-manno-octulosonic-acid transferase: B5V46_01890, B5V46_08640.
8) 3-Deoxy-D-manno-octulosonyl-lipid IV(A) => KDO2-lipid IVA. 3-Deoxy-D-manno-octulosonyl-lipid IV(A) + CMP-3-deoxy-D-manno-octulosonate <=> KDO2-lipid IVA + CMP (R05074, EC 2.4.99.13). Catalysed by 3-deoxy-D-manno-octulosonic-acid transferase: B5V46_01890, B5V46_08640.
9) KDO2-lipid IVA => Lauroyl-KDO2-lipid IV(A). Dodecanoyl-[acyl-carrier protein] + KDO2-lipid IVA <=> Lauroyl-KDO2-lipid IV(A) + Acyl-carrier protein (R05146, EC 2.3.1.241). Catalysed by Kdo2-lipid IVA lauroyltransferase/acyltransferase: B5V46_05610.
10) Lauroyl-KDO2-lipid IV(A) => KDO2-lipid A. Reaction R05075. No gene is listed for this step.

[Further reactions]
- D-Arabinose 5-phosphate => 3-Deoxy-D-manno-octulosonate 8-phosphate. 3-Deoxy-D-manno-octulosonate 8-phosphate + Orthophosphate <=> Phosphoenolpyruvate + D-Arabinose 5-phosphate + H2O (R03254, EC 2.5.1.55). Catalysed by 2-dehydro-3-deoxyphosphooctonate aldolase (KDO 8-P synthase): B5V46_03805.
- 3-Deoxy-D-manno-octulosonate => CMP-3-deoxy-D-manno-octulosonate. CTP + 3-Deoxy-D-manno-octulosonate <=> Diphosphate + CMP-3-deoxy-D-manno-octulosonate (R03351, EC 2.7.7.38). Catalysed by 3-deoxy-manno-octulosonate cytidylyltransferase (CMP-KDO synthetase): B5V46_00660.
- D-glycero-alpha-D-manno-Heptose 7-phosphate => D-glycero-alpha-D-manno-Heptose 1,7-bisphosphate. D-glycero-alpha-D-manno-Heptose 7-phosphate + ATP <=> D-glycero-alpha-D-manno-Heptose 1,7-bisphosphate + ADP (R09770, EC 2.7.1.168). Catalysed by D-glycero-alpha-D-manno-heptose-7-phosphate kinase: B5V46_02155.
- Octadecanoyl-[acyl-carrier protein] + H. pylori KDO2-lipid IVA <=> Stearoyl-KDO2-lipid IVA + Acyl-carrier protein (R12193, EC 2.3.1.-). Catalysed by Kdo2-lipid IVA lauroyltransferase/acyltransferase: B5V46_05610.
- D-Arabinose 5-phosphate <=> D-Ribulose 5-phosphate (R01530, EC 5.3.1.13). Catalysed by arabinose-5-phosphate isomerase: B5V46_00700.
- 3-Deoxy-D-manno-octulosonyl-lipid IV(A) + CMP-3-deoxy-D-manno-octulosonate <=> Di[3-deoxy-D-manno-octulosonyl]-lipid IV(A) + CMP (R06285, EC 2.4.99.13). Catalysed by 3-deoxy-D-manno-octulosonic-acid transferase: B5V46_01890, B5V46_08640.
